metaCycRxns (SysBioChalmers/RAVEN): 2-aminophenol degradation
Organism: an organism or community that the file does not name
4 reactions.

- o-Aminophenol + O2 => 2-Aminomuconate semialdehyde + H+. rxn03705 (EC 1.13.11.74), no gene assigned. PMID 23143244.
- 2-Aminomuconate semialdehyde + NAD + H2O => o-Aminomuconate + NADH + H+. 2-Aminomuconate semialdehyde:NAD+ 6-oxidoreductase (EC 1.2.1.32), no gene assigned.
- o-Aminomuconate + H2O => NH3 + (3E)-2-oxohex-3-enedioate. 2-aminomuconate aminohydrolase (EC 3.5.99.5), no gene assigned.
- (3E)-2-oxohex-3-enedioate + H+ => CO2 + (2Z)-2-hydroxypenta-2,4-dienoate. (2Z)-5-oxohex-2-enedioate carboxy-lyase (2-oxopent-4-enoate-forming) (EC 4.1.1.77), no gene assigned.